Fatty acid oxidation in Homo sapiens (part 2 of 3)
Subsystem of blankName (saracardoso/Metabolic_Models), a genome-scale metabolic model of Homo sapiens. It holds 455 reactions and 65 genes.

161. Transport of (S)-3-Hydroxytetradecanoyl Coenzyme A from Mitochondria into the Cytosol (MAR06586)
   (S)-3-hydroxytetradecanoyl-CoA [mitochondria] ⇌ (S)-3-hydroxytetradecanoyl-CoA [cytosol]
   Genes: DBI
   Evidence: PMID 20511713, 11859412, 16908521, 8001684

162. Fatty Acid Beta Oxidation (C16->C16Oh), Mitochondrial (MAR05329)
   FAD + H2O + palmitoyl-CoA → FADH2 + 3-Hydroxyhexadecanoyl Coenzyme A  (mitochondria)
   Genes: ACADVL and HADHA
   Evidence: PMID 9510849, 10657369

163. Transport of 3-Hydroxyhexadecanoylcoa from Mitochondria into the Cytosol (MAR06491)
   3-Hydroxyhexadecanoyl Coenzyme A [mitochondria] ⇌ 3-Hydroxyhexadecanoyl Coenzyme A [cytosol]
   Genes: DBI
   Evidence: PMID 20511713, 11859412, 16908521, 8001684

164. Fatty Acid Beta Oxidation (C18->C18Oh), Mitochondrial (MAR05371)
   FAD + H2O + stearoyl-CoA → FADH2 + (S)-3-Hydroxyoctadecanoyl Coenzyme A  (mitochondria)
   Genes: ACADVL and HADHA
   Evidence: PMID 11751554

165. Transport of (S)-3-Hydroxyoctadecanoyl Coenzyme A from Mitochondria into the Cytosol (MAR06528)
   (S)-3-Hydroxyoctadecanoyl Coenzyme A [mitochondria] ⇌ (S)-3-Hydroxyoctadecanoyl Coenzyme A [cytosol]
   Genes: DBI
   Evidence: PMID 20511713, 11859412, 16908521, 8001684

166. Beta Oxidation of Fatty Acid (MAR00874), EC 4.2.1.74
   CoA + dihomo-gamma-linolenoyl-CoA + FAD + H2O + NAD+ → acetyl-CoA + FADH2 + gamma-linolenoyl-CoA + H+ + NADH  (mitochondria)
   Genes: ACADM or ACADS

167. Beta Oxidation of Fatty Acid (MAR00799), EC 4.2.1.74
   5 CoA + gamma-linolenoyl-CoA + 5 H2O + 5 NAD+ + 2 O2 → 5 acetyl-CoA + 5 H+ + 2 H2O2 + 5 NADH + octanoyl-CoA  (mitochondria)
   Genes: ACADM or ACADS

168. Fatty Acid Beta Oxidation (C18:3->C16:3), Mitochondrial (MAR05358)
   CoA + FAD + gamma-linolenoyl-CoA + H2O + NAD+ → acetyl-CoA + FADH2 + H+ + NADH + 4,7,10-Hexadecatrienoyl Coenzyme A  (mitochondria)
   Genes: ACADVL and HADHA and HADHB
   Evidence: PMID 20195903, 20490924, 17143551

169. Fatty Acid Beta Oxidation (C16:3->C16:4), Mitochondrial (MAR05195)
   FAD + 4,7,10-Hexadecatrienoyl Coenzyme A → FADH2 + 2,4,7,10-Hexadecatetraenoyl Coenzyme A  (mitochondria)
   Genes: ACADVL
   Evidence: PMID 17374501

170. Fatty Acid Beta Oxidation (C16:4->C16:3), Mitochondrial (MAR05302)
   H+ + NADPH + 2,4,7,10-Hexadecatetraenoyl Coenzyme A → NADP+ + 3,7,10-Hexadecatrienoyl Coenzyme A  (mitochondria)
   Genes: DECR1
   Evidence: PMID 7818482

171. Isomerization (C16:3), Mitochondrial (MAR05229)
   3,7,10-Hexadecatrienoyl Coenzyme A → 2,7,10-Hexadecatrienoyl Coenzyme A  (mitochondria)
   Genes: ECI1
   Evidence: PMID 15351645

172. Fatty Acid Beta Oxidation (C16:3->C14:2), Mitochondrial (MAR05208)
   CoA + H2O + NAD+ + 2,7,10-Hexadecatrienoyl Coenzyme A → acetyl-CoA + H+ + NADH + 5,8-Tetradecadienoyl Coenzyme A  (mitochondria)
   Genes: HADHA and HADHB
   Evidence: PMID 20195903, 20490924, 17143551

173. Fatty Acid Beta Oxidation (C14:2->C12:2), Mitochondrial (MAR05123)
   CoA + FAD + H2O + NAD+ + 5,8-Tetradecadienoyl Coenzyme A → acetyl-CoA + FADH2 + H+ + NADH + 3,6-Dodecadienoyl Coenzyme A  (mitochondria)
   Genes: ACADVL and HADHA and HADHB
   Evidence: PMID 20195903, 20490924, 17143551

174. Isomerization (C12:2), Mitochondrial (MAR05075)
   3,6-Dodecadienoyl Coenzyme A → 2,6-Dodecadienoyl Coenzyme A  (mitochondria)
   Genes: ECI1
   Evidence: PMID 15351645

175. Fatty Acid Beta Oxidation (C12:2->C10:1), Mitochondrial (MAR05072)
   CoA + H2O + NAD+ + 2,6-Dodecadienoyl Coenzyme A → 4-cis-decenoyl-CoA + acetyl-CoA + H+ + NADH  (mitochondria)
   Genes: ECHS1 and HADH and ACAA2
   Evidence: PMID 20195903, 20490924, 17143551

176. Acyl Coenzyme A Oxidase (MAR04003), EC 1.3.3.6
   4-cis-decenoyl-CoA + O2 → 2-trans-4-cis-decadienoyl-CoA + H2O2  (mitochondria)
   Genes: ACOX1
   Evidence: PMID 11356164, 7775433

177. Reduction (C10:2->C10:1), Mitochondrial (MAR04970)
   2-trans-4-cis-decadienoyl-CoA + H+ + NADPH → NADP+ + trans-3-decenoyl-CoA  (mitochondria)
   Genes: DECR1
   Evidence: PMID 7818482

178. Beta Oxidation Fatty Acid (MAR00922), EC 4.2.1.74
   (8Z,11Z,14Z,17Z)-eicosatetraenoyl-CoA + CoA + FAD + H2O + NAD+ → (6Z,9Z,12Z,15Z)-octadecatetraenoyl-CoA + acetyl-CoA + FADH2 + H+ + NADH  (mitochondria)
   Genes: ACADM or ACADS

179. Beta Oxidation of Fatty Acid (MAR00818), EC 4.2.1.74
   (6Z,9Z,12Z,15Z)-octadecatetraenoyl-CoA + 5 CoA + FAD + 5 H2O + 5 NAD+ → 5 acetyl-CoA + FADH2 + 5 H+ + 5 NADH + octanoyl-CoA  (mitochondria)
   Genes: ACADM or ACADS

180. Fatty Acid Beta Oxidation (C18:4->C16:4), Mitochondrial (MAR05365)
   (6Z,9Z,12Z,15Z)-octadecatetraenoyl-CoA + CoA + FAD + H2O + NAD+ → acetyl-CoA + FADH2 + H+ + NADH + 4,7,10,13-Hexadecatetraenoyl Coenzyme A  (mitochondria)
   Genes: ACADVL and HADHA and HADHB
   Evidence: PMID 20195903, 20490924, 17143551

181. Fatty Acid Beta Oxidation (C16:4->C16:5), Mitochondrial (MAR05298)
   FAD + 4,7,10,13-Hexadecatetraenoyl Coenzyme A → FADH2 + 2,4,7,10,13-Hexadecapentaenoyl Coenzyme A  (mitochondria)
   Genes: ACADVL
   Evidence: PMID 17374501

182. Fatty Acid Beta Oxidation (C16:5->C16:4), Mitochondrial (MAR05312)
   H+ + NADPH + 2,4,7,10,13-Hexadecapentaenoyl Coenzyme A → NADP+ + 3,7,10,13-Hexadecatetraenoyl Coenzyme A  (mitochondria)
   Genes: DECR1
   Evidence: PMID 7818482

183. Isomerization (C16:4), Mitochondrial (MAR05306)
   3,7,10,13-Hexadecatetraenoyl Coenzyme A → 2,7,10,13-Hexadecatetraenoyl Coenzyme A  (mitochondria)
   Genes: ECI1
   Evidence: PMID 15351645

184. Fatty Acid Beta Oxidation (C16:4->C14:3), Mitochondrial (MAR05242)
   CoA + H2O + NAD+ + 2,7,10,13-Hexadecatetraenoyl Coenzyme A → acetyl-CoA + H+ + NADH + 5,8,11-Tetradecatrienoyl Coenzyme A  (mitochondria)
   Genes: HADHA and HADHB
   Evidence: PMID 20195903, 20490924, 17143551

185. Beta Oxidation of Long Chain Fatty Acid (MAR00930), EC 4.2.1.74
   (7Z,10Z,13Z,16Z)-docosatetraenoyl-CoA + CoA + FAD + H2O + NAD+ → acetyl-CoA + arachidonyl-CoA + FADH2 + H+ + NADH  (mitochondria)
   Genes: ACADM or ACADS

186. Beta Oxidation of Long Chain Fatty Acid (MAR00916), EC 1.3.99.3
   arachidonyl-CoA + 9 CoA + 5 FAD + 9 H2O + 9 NAD+ → 10 acetyl-CoA + 5 FADH2 + 9 H+ + 9 NADH  (mitochondria)
   Genes: ACADM or ACADS
   Evidence: PMID 2565344, 3035565

187. Beta Oxidation of Long Chain Fatty Acid (MAR00965), EC 4.2.1.74
   (4Z,7Z,10Z,13Z,16Z)-docosapentaenoyl-CoA + CoA + H2O + NAD+ + O2 → (5Z,8Z,11Z,14Z,17Z)-eicosapentaenoyl-CoA + acetyl-CoA + H+ + H2O2 + NADH  (mitochondria)
   Genes: ACADM or ACADS

188. Beta Oxidation of Fatty Acid (MAR00923), EC 4.2.1.74
   (5Z,8Z,11Z,14Z,17Z)-eicosapentaenoyl-CoA + CoA + H2O + NAD+ → (6Z,9Z,12Z,15Z)-octadecatetraenoyl-CoA + acetyl-CoA + H+ + NADH  (mitochondria)
   Genes: ACADM or ACADS

189. Beta Oxidation of Long Chain Fatty Acid (MAR00970), EC 4.2.1.74
   (4Z,7Z,10Z,13Z,16Z,19Z)-docosahexaenoyl-CoA + CoA + H2O + NAD+ → (5Z,8Z,11Z,14Z,17Z)-eicosapentaenoyl-CoA + acetyl-CoA + H+ + NADH  (mitochondria)
   Genes: ACADM or ACADS
   Evidence: PMID 2565344, 3035565

190. Beta Oxidation of Long Chain Fatty Acid (MAR00975), EC 4.2.1.74
   (15Z)-tetracosenoyl-CoA + 3 CoA + 3 H2O + 3 NAD+ + 3 O2 → 3 acetyl-CoA + 3 H+ + 3 H2O2 + 3 NADH + oleoyl-CoA  (peroxisome)
   Genes: (ACAA1 and HSD17B4 and ACOX1) or (ACAA1 and EHHADH and ACOX1)

191. Acetyl Coenzyme A C-Acyltransferase (MAR03483), EC 2.3.1.16
   3-oxo-all-cis-6,9,12,15,18-tetracosapentaenoyl-CoA + CoA + 2 H+ ⇌ acetyl-CoA + (7Z,10Z,13Z,16Z)-docosatetraenoyl-CoA  (peroxisome)
   Genes: ACAA1
   Evidence: PMID 11734209

192. Beta Oxidation of Long Chain Fatty Acid (MAR00952), EC 4.2.1.74
   CoA + H2O + NAD+ + O2 + (7Z,10Z,13Z,16Z)-docosatetraenoyl-CoA → acetyl-CoA + arachidonyl-CoA + H+ + H2O2 + NADH  (peroxisome)
   Genes: (ACAA1 and HSD17B4 and ACOX1) or (ACAA1 and EHHADH and ACOX1)

193. Palmitoyl Coenzyme A:L-Carnitine O-Palmitoyltransferase (MAR02123), EC 2.3.1.21
   arachidonyl-CoA + L-carnitine → CoA + arachidonyl-carnitine  (peroxisome)
   Genes: CPT1A and CPT2
   Evidence: PMID 1735445, 1988962, 2355017, 6361812, 7892212 Closed in the default model.

194. Beta Oxidation of Long Chain Fatty Acid (MAR00977), EC 4.2.1.74
   (9Z,12Z,15Z,18Z)-tetracosatetraenoyl-CoA + CoA + H2O + NAD+ + O2 → acetyl-CoA + H+ + H2O2 + NADH + (7Z,10Z,13Z,16Z)-docosatetraenoyl-CoA  (peroxisome)
   Genes: (ACAA1 and HSD17B4 and ACOX1) or (ACAA1 and EHHADH and ACOX1)

195. Beta Oxidation of Long Chain Fatty Acid (MAR00978), EC 4.2.1.74
   (9Z,12Z,15Z,18Z,21Z)-tetracosapentaenoyl-CoA + CoA + H2O + NAD+ + O2 → acetyl-CoA + H+ + H2O2 + NADH + (7Z,10Z,13Z,16Z,19Z)-docosapentaenoyl-CoA  (peroxisome)
   Genes: (ACAA1 and HSD17B4 and ACOX1) or (ACAA1 and EHHADH and ACOX1)

196. Beta Oxidation of Long Chain Fatty Acid (MAR00982), EC 4.2.1.74
   (6Z,9Z,12Z,15Z,18Z)-tetracosapentaenoyl-CoA + CoA + H2O + NAD+ + O2 → (4Z,7Z,10Z,13Z,16Z)-docosapentaenoyl-CoA + acetyl-CoA + H+ + H2O2 + NADH  (peroxisome)
   Genes: (ACAA1 and HSD17B4 and ACOX1) or (ACAA1 and EHHADH and ACOX1)

197. Beta Oxidation of Long Chain Fatty Acid (MAR00968), EC 4.2.1.74
   (4Z,7Z,10Z,13Z,16Z)-docosapentaenoyl-CoA + CoA + H2O + NAD+ + O2 → acetyl-CoA + H+ + H2O2 + NADH + (5Z,8Z,11Z,14Z,17Z)-eicosapentaenoyl-CoA  (peroxisome)
   Genes: (ACAA1 and HSD17B4 and ACOX1) or (ACAA1 and EHHADH and ACOX1)

198. Beta Oxidation of Long Chain Fatty Acid (MAR00927), EC 4.2.1.74
   CoA + H2O + NAD+ + (5Z,8Z,11Z,14Z,17Z)-eicosapentaenoyl-CoA → acetyl-CoA + H+ + NADH + (6Z,9Z,12Z,15Z)-octadecatetraenoyl-CoA  (peroxisome)
   Genes: (ACAA1 and EHHADH and ACOX1) or (ACAA1 and HSD17B4 and ACOX1)

199. Beta Oxidation of Long Chain Fatty Acid (MAR00833), EC 4.2.1.74
   5 CoA + 5 H2O + 5 NAD+ + O2 + (6Z,9Z,12Z,15Z)-octadecatetraenoyl-CoA → 5 acetyl-CoA + 5 H+ + H2O2 + 5 NADH + octanoyl-CoA  (peroxisome)
   Genes: (ACAA1 and HSD17B4 and ACOX1) or (ACAA1 and EHHADH and ACOX1)

200. Fatty Acid Beta Oxidation (C8->C6), Peroxisomal (MAR06344)
   CoA + H2O + NAD+ + O2 + octanoyl-CoA → acetyl-CoA + H+ + H2O2 + hexanoyl-CoA + NADH  (peroxisome)
   Genes: ACAA1 and EHHADH and HSD17B4 and ACOX1
   Evidence: PMID 11411544

201. Fatty Acid Beta Oxidation (C6->C4), Peroxisomal (MAR06284)
   CoA + H2O + hexanoyl-CoA + NAD+ + O2 → acetyl-CoA + butyryl-CoA + H+ + H2O2 + NADH  (peroxisome)
   Genes: ACAA1 and EHHADH and HSD17B4 and ACOX1
   Evidence: PMID 11356164

202. Acylcoa Hydrolase, Peroxisome (MAR10377)
   H2O + hexanoyl-CoA → CoA + H+ + Hexanoate (N-C6:0)  (peroxisome) Closed in the default model.

203. Fatty Acid Beta Oxidation (C18:4->C16:4), Peroxisomal (MAR05366)
   CoA + H2O + NAD+ + O2 + (6Z,9Z,12Z,15Z)-octadecatetraenoyl-CoA → acetyl-CoA + H+ + H2O2 + NADH + 4,7,10,13-Hexadecatetraenoyl Coenzyme A  (peroxisome)
   Genes: ACAA1 and EHHADH and HSD17B4 and ACOX1
   Evidence: PMID 20558530

204. Fatty Acid Beta Oxidation (C16:4->C16:5), Peroxisomal (MAR05300)
   O2 + 4,7,10,13-Hexadecatetraenoyl Coenzyme A → H2O2 + 2,4,7,10,13-Hexadecapentaenoyl Coenzyme A  (peroxisome)
   Genes: ACOX1
   Evidence: PMID 18536048, 17458872

205. Fatty Acid Beta Oxidation (C16:5->C16:4), Peroxisomal (MAR05321)
   H+ + NADPH + 2,4,7,10,13-Hexadecapentaenoyl Coenzyme A → NADP+ + 3,7,10,13-Hexadecatetraenoyl Coenzyme A  (peroxisome)
   Genes: DECR2
   Evidence: PMID 11514237

206. Isomerization (C16:4), Peroxisomal (MAR05309)
   3,7,10,13-Hexadecatetraenoyl Coenzyme A → 2,7,10,13-Hexadecatetraenoyl Coenzyme A  (peroxisome)
   Genes: EHHADH or ECI2
   Evidence: PMID 1495956, 2303409, 10419495, 3582650

207. Fatty Acid Beta Oxidation (C16:4->C14:3), Peroxisomal (MAR05256)
   CoA + H2O + NAD+ + 2,7,10,13-Hexadecatetraenoyl Coenzyme A → acetyl-CoA + H+ + NADH + 5,8,11-Tetradecatrienoyl Coenzyme A  (peroxisome)
   Genes: ACAA1 and EHHADH and HSD17B4
   Evidence: PMID 7876265, 20558530

208. Fatty Acid Beta Oxidation (C14:3->C12:3), Peroxisomal (MAR05178)
   CoA + H2O + NAD+ + O2 + 5,8,11-Tetradecatrienoyl Coenzyme A → acetyl-CoA + H+ + H2O2 + NADH + 3,6,9-Dodecatrienoyl Coenzyme A  (peroxisome)
   Genes: ACAA1 and EHHADH and HSD17B4 and ACOX1
   Evidence: PMID 20558530

209. Isomerization (C12:3), Peroxisomal (MAR05093)
   3,6,9-Dodecatrienoyl Coenzyme A → 2,6,9-Dodecatrienoyl Coenzyme A  (peroxisome)
   Genes: EHHADH or ECI2
   Evidence: PMID 1495956, 2303409, 10419495, 3582650

210. Fatty Acid Beta Oxidation (C12:3->C10:2), Peroxisomal (MAR05086)
   CoA + H2O + NAD+ + 2,6,9-Dodecatrienoyl Coenzyme A → acetyl-CoA + H+ + NADH + 4,7-Decadienoyl Coenzyme A  (peroxisome)
   Genes: ACAA1 and EHHADH and HSD17B4
   Evidence: PMID 20558530, 20064629

211. Fatty Acid Beta Oxidation (C10:2->C10:3), Peroxisomal (MAR04981)
   O2 + 4,7-Decadienoyl Coenzyme A → H2O2 + 2,4,7-Decatrienoyl Coenzyme A  (peroxisome)
   Genes: ACOX1
   Evidence: PMID 18536048, 17458872

212. Fatty Acid Beta Oxidation (C10:3->C10:2), Peroxisomal (MAR05017)
   H+ + NADPH + 2,4,7-Decatrienoyl Coenzyme A → NADP+ + 3,7-Decadienoyl Coenzyme A  (peroxisome)
   Genes: DECR2
   Evidence: PMID 11514237

213. Isomerization (C10:2), Peroxisomal (MAR04991)
   3,7-Decadienoyl Coenzyme A → 2,7-Decadienoyl Coenzyme A  (peroxisome)
   Genes: EHHADH or ECI2
   Evidence: PMID 1495956, 2303409, 10419495, 3582650

214. Fatty Acid Beta Oxidation (C10:2->C8:1), Peroxisomal (MAR04987)
   CoA + H2O + NAD+ + 2,7-Decadienoyl Coenzyme A → acetyl-CoA + H+ + NADH + 5-Octenoyl Coenzyme A  (peroxisome)
   Genes: ACAA1 and EHHADH and HSD17B4
   Evidence: PMID 20558530

215. Fatty Acid Beta Oxidation (C8:1->C6:1), Peroxisomal (MAR06322)
   CoA + H2O + NAD+ + O2 + 5-Octenoyl Coenzyme A → acetyl-CoA + H+ + H2O2 + NADH + 3-Hexenoyl Coenzyme A  (peroxisome)
   Genes: ACAA1 and EHHADH and HSD17B4 and ACOX1
   Evidence: PMID 20558530

216. Isomerization (C6:1), Peroxisomal (MAR06282)
   3-Hexenoyl Coenzyme A → (2E)-hexenoyl-CoA  (peroxisome)
   Genes: EHHADH or ECI2
   Evidence: PMID 1495956, 2303409, 10419495, 3582650

217. Fatty Acid Beta Oxidation (C6:1->C4:0), Peroxisomal (MAR06280)
   (2E)-hexenoyl-CoA + CoA + H2O + NAD+ → acetyl-CoA + butyryl-CoA + H+ + NADH  (peroxisome)
   Genes: ACAA1 and EHHADH and HSD17B4
   Evidence: PMID 20064629

218. Fatty Acid Beta Oxidation (C22:5->C22:6), Peroxisomal (MAR05382)
   (4Z,7Z,10Z,13Z,16Z)-docosapentaenoyl-CoA + O2 → H2O2 + 2,4,7,10,13,16-Docosahexenoyl Coenzyme A  (peroxisome)
   Genes: ACOX1
   Evidence: PMID 18536048, 17458872

219. Fatty Acid Beta Oxidation (C22:6->C22:5), Peroxisomal (MAR05405)
   H+ + NADPH + 2,4,7,10,13,16-Docosahexenoyl Coenzyme A → NADP+ + 3,7,10,13,16-Docosapentenoyl Coenzyme A  (peroxisome)
   Genes: DECR2
   Evidence: PMID 11514237

220. Isomerization (C22:5), Peroxisomal (MAR05402)
   3,7,10,13,16-Docosapentenoyl Coenzyme A → 2,7,10,13,16-Docosapentenoyl Coenzyme A  (peroxisome)
   Genes: EHHADH or ECI2
   Evidence: PMID 1495956, 2303409, 10419495, 3582650

221. Fatty Acid Beta Oxidation (C22:5->C20:4), Peroxisomal (MAR05379)
   CoA + H2O + NAD+ + 2,7,10,13,16-Docosapentenoyl Coenzyme A → acetyl-CoA + H+ + NADH + 5,8,11,14-Eicosatetraenoyl Coenzyme A  (peroxisome)
   Genes: ACAA1 and EHHADH and HSD17B4
   Evidence: PMID 20064629

222. Fatty Acid Beta Oxidation (C20:4->C20:5), Peroxisomal (MAR05374)
   O2 + 5,8,11,14-Eicosatetraenoyl Coenzyme A → H2O2 + 2,5,8,11,14-Eicosapentaenoyl Coenzyme A  (peroxisome)
   Genes: ACOX1
   Evidence: PMID 18536048, 17458872

223. Fatty Acid Beta Oxidation (C20:5->C18:4), Peroxisomal (MAR05375)
   CoA + H2O + NAD+ + 2,5,8,11,14-Eicosapentaenoyl Coenzyme A → acetyl-CoA + H+ + NADH + 3,6,9,12-Octadecatetraenoyl Coenzyme A  (peroxisome)
   Genes: ACAA1 and EHHADH and HSD17B4
   Evidence: PMID 20064629

224. Isomerization (C18:4), Peroxisomal (MAR05368)
   3,6,9,12-Octadecatetraenoyl Coenzyme A → 2,6,9,12-Octadecatetraenoyl Coenzyme A  (peroxisome)
   Genes: EHHADH or ECI2
   Evidence: PMID 1495956, 2303409, 10419495, 3582650

225. Fatty Acid Beta Oxidation (C18:4->C16:3), Peroxisomal (MAR05364)
   CoA + H2O + NAD+ + 2,6,9,12-Octadecatetraenoyl Coenzyme A → acetyl-CoA + H+ + NADH + 4,7,10-Hexadecatrienoyl Coenzyme A  (peroxisome)
   Genes: ACAA1 and EHHADH and HSD17B4
   Evidence: PMID 20064629

226. Fatty Acid Beta Oxidation (C16:3->C16:4), Peroxisomal (MAR05196)
   O2 + 4,7,10-Hexadecatrienoyl Coenzyme A → H2O2 + 2,4,7,10-Hexadecatetraenoyl Coenzyme A  (peroxisome)
   Genes: ACOX1
   Evidence: PMID 18536048, 17458872

227. Fatty Acid Beta Oxidation (C16:4->C16:3), Peroxisomal (MAR05293)
   H+ + NADPH + 2,4,7,10-Hexadecatetraenoyl Coenzyme A → NADP+ + 3,7,10-Hexadecatrienoyl Coenzyme A  (peroxisome)
   Genes: DECR2
   Evidence: PMID 11514237

228. Isomerization (C16:3), Peroxisomal (MAR05235)
   3,7,10-Hexadecatrienoyl Coenzyme A → 2,7,10-Hexadecatrienoyl Coenzyme A  (peroxisome)
   Genes: EHHADH or ECI2
   Evidence: PMID 1495956, 2303409, 10419495, 3582650

229. Fatty Acid Beta Oxidation (C16:3->C14:2), Peroxisomal (MAR05193)
   CoA + H2O + NAD+ + 2,7,10-Hexadecatrienoyl Coenzyme A → acetyl-CoA + H+ + NADH + 5,8-Tetradecadienoyl Coenzyme A  (peroxisome)
   Genes: ACAA1 and EHHADH and HSD17B4
   Evidence: PMID 20558530

230. Fatty Acid Beta Oxidation (C14:2->C12:2), Peroxisomal (MAR05175)
   CoA + H2O + NAD+ + O2 + 5,8-Tetradecadienoyl Coenzyme A → acetyl-CoA + H+ + H2O2 + NADH + 3,6-Dodecadienoyl Coenzyme A  (peroxisome)
   Genes: ACAA1 and EHHADH and HSD17B4 and ACOX1
   Evidence: PMID 20558530

231. Isomerization (C12:2), Peroxisomal (MAR05081)
   3,6-Dodecadienoyl Coenzyme A → 2,6-Dodecadienoyl Coenzyme A  (peroxisome)
   Genes: EHHADH or ECI2
   Evidence: PMID 1495956, 2303409, 10419495, 3582650

232. Fatty Acid Beta Oxidation (C12:2->C10:1), Peroxisomal (MAR06483)
   CoA + H2O + NAD+ + 2,6-Dodecadienoyl Coenzyme A → 4-cis-decenoyl-CoA + acetyl-CoA + H+ + NADH  (peroxisome)
   Genes: ACAA1 and EHHADH and HSD17B4
   Evidence: PMID 20558530

233. RE1519X (MAR02818), EC 1.3.99.13
   4-cis-decenoyl-CoA + FAD → 2-trans-4-cis-decadienoyl-CoA + FADH2  (peroxisome)
   Genes: ACOX3 or ACOX1
   Evidence: PMID 10407780, 11356167, 8973539

234. Fatty Acid Beta Oxidation (C10:2->C10:1), Peroxisomal (MAR04974)
   2-trans-4-cis-decadienoyl-CoA + H+ + NADPH → NADP+ + trans-3-decenoyl-CoA  (peroxisome)
   Genes: DECR2
   Evidence: PMID 11514237

235. Fatty Acid Beta Oxidation (C10:1->C10:2), Peroxisomal (MAR04966)
   4-cis-decenoyl-CoA + O2 → 2-trans-4-cis-decadienoyl-CoA + H2O2  (peroxisome)
   Genes: ACOX1
   Evidence: PMID 18536048, 17458872

236. Beta Oxidation of Long Chain Fatty Acid (MAR01001), EC 4.2.1.74
   (6Z,9Z,12Z,15Z,18Z,21Z)-tetracosahexaenoyl-CoA + CoA + H2O + NAD+ + O2 → (4Z,7Z,10Z,13Z,16Z,19Z)-docosahexaenoyl-CoA + acetyl-CoA + H+ + H2O2 + NADH  (peroxisome)
   Genes: (ACAA1 and HSD17B4 and ACOX1) or (ACAA1 and EHHADH and ACOX1)

237. Beta Oxidation of Long Chain Fatty Acid (MAR00972), EC 4.2.1.74
   (4Z,7Z,10Z,13Z,16Z,19Z)-docosahexaenoyl-CoA + CoA + H2O + NAD+ → acetyl-CoA + H+ + NADH + (5Z,8Z,11Z,14Z,17Z)-eicosapentaenoyl-CoA  (peroxisome)
   Genes: (ACAA1 and HSD17B4 and ACOX1) or (ACAA1 and EHHADH and ACOX1)

238. Beta Oxidation of Long Chain Fatty Acid (MAR01005), EC 4.2.1.74
   CoA + H2O + hexacosanoyl-CoA + NAD+ + O2 → acetyl-CoA + H+ + H2O2 + NADH + tetracosanoyl-CoA  (peroxisome)
   Genes: (ACAA1 and HSD17B4 and ACOX1) or (ACAA1 and EHHADH and ACOX1)

239. Beta Oxidation of Long Chain Fatty Acid (MAR00974), EC 4.2.1.74
   2 CoA + 2 H2O + 2 NAD+ + 2 O2 + tetracosanoyl-CoA → 2 acetyl-CoA + eicosanoyl-CoA + 2 H+ + 2 H2O2 + 2 NADH  (peroxisome)
   Genes: (ACAA1 and HSD17B4 and ACOX1) or (ACAA1 and EHHADH and ACOX1)

240. Beta Oxidation of Long Chain Fatty Acid (MAR00872), EC 4.2.1.74
   CoA + eicosanoyl-CoA + H2O + NAD+ + O2 → acetyl-CoA + H+ + H2O2 + NADH + stearoyl-CoA  (peroxisome)
   Genes: (ACAA1 and HSD17B4 and ACOX1) or (ACAA1 and EHHADH and ACOX1)

241. Beta Oxidation of Long Chain Fatty Acid (MAR00777), EC 2.3.1.16
   CoA + H2O + NAD+ + O2 + stearoyl-CoA → acetyl-CoA + H+ + H2O2 + NADH + palmitoyl-CoA  (peroxisome)
   Genes: (ACAA1 and HSD17B4 and ACOX1) or (ACAA1 and EHHADH and ACOX1)

242. Beta Oxidation of Long Chain Fatty Acid (MAR00759), EC 4.2.1.74
   4 CoA + 4 H2O + 4 NAD+ + 4 O2 + palmitoyl-CoA → 4 acetyl-CoA + 4 H+ + 4 H2O2 + 4 NADH + octanoyl-CoA  (peroxisome)
   Genes: (ACAA1 and HSD17B4 and ACOX1) or (ACAA1 and EHHADH and ACOX1)

243. Palmitoyl Coenzyme A:L-Carnitine O-Palmitoyltransferase (MAR02121), EC 2.3.1.21
   L-carnitine + palmitoyl-CoA → CoA + L-palmitoylcarnitine  (peroxisome)
   Genes: CPT1A and CPT2
   Evidence: PMID 1735445, 1988962, 2355017, 6361812, 7892212 Closed in the default model.

244. Fatty Acid Beta Oxidation (C16->C14), Peroxisomal (MAR05327)
   CoA + H2O + NAD+ + O2 + palmitoyl-CoA → acetyl-CoA + H+ + H2O2 + myristoyl-CoA + NADH  (peroxisome)
   Genes: ACAA1 and EHHADH and HSD17B4 and ACOX1
   Evidence: PMID 11411544, 7876265

245. Fatty Acid Beta Oxidation (C14->C12), Peroxisomal (MAR05180)
   CoA + H2O + myristoyl-CoA + NAD+ + O2 → acetyl-CoA + H+ + H2O2 + lauroyl-CoA + NADH  (peroxisome)
   Genes: ACAA1 and EHHADH and HSD17B4 and ACOX1
   Evidence: PMID 11411544

246. Fatty Acid Beta Oxidation (C12->C10), Peroxisomal (MAR05097)
   CoA + H2O + lauroyl-CoA + NAD+ + O2 → acetyl-CoA + decanoyl-CoA + H+ + H2O2 + NADH  (peroxisome)
   Genes: ACAA1 and EHHADH and HSD17B4 and ACOX1
   Evidence: PMID 11411544

247. Fatty Acid Beta Oxidation (C10->C8), Peroxisomal (MAR05025)
   CoA + decanoyl-CoA + H2O + NAD+ + O2 → acetyl-CoA + H+ + H2O2 + NADH + octanoyl-CoA  (peroxisome)
   Genes: ACAA1 and EHHADH and HSD17B4 and ACOX1
   Evidence: PMID 11411544

248. Fatty Acid Beta Oxidation (C24->C22), Peroxisomal (MAR05431)
   CoA + H2O + NAD+ + O2 + tetracosanoyl-CoA → acetyl-CoA + docosanoyl-CoA + H+ + H2O2 + NADH  (peroxisome)
   Genes: ACAA1 and EHHADH and HSD17B4 and ACOX1
   Evidence: PMID 2117919

249. Fatty Acid Beta Oxidation (C22->C20), Peroxisomal (MAR05421)
   CoA + docosanoyl-CoA + H2O + NAD+ + O2 → acetyl-CoA + eicosanoyl-CoA + H+ + H2O2 + NADH  (peroxisome)
   Genes: ACAA1 and EHHADH and HSD17B4 and ACOX1
   Evidence: PMID 11124748

250. Heptadecanoate Transport into the Mitochondria (MAR01452), EC 1.1.1.88
   heptadecanoylcarnitine [cytosol] ⇌ heptadecanoylcarnitine [mitochondria]
   Genes: SLC25A20
   Evidence: PMID 14598172

251. Lecithin-Cholesterol Acyltransferase (MAR01475), EC 2.3.1.43
   cholesterol + PC-LD pool → cholesterol-ester pool + 2-lysolecithin pool  (extracellular)
   Genes: LCAT
   Evidence: PMID 11435418, 11966470 Closed in the default model.

252. Transport into the Mitochondria (Carnitine) (MAR01486), EC 4.4.1.5
   (6Z,9Z)-octadecadienoylcarnitine [cytosol] ⇌ (6Z,9Z)-octadecadienoylcarnitine [mitochondria]
   Genes: SLC25A20

253. Transport into the Mitochondria (Carnitine) (MAR01487)
   linoleic-carnitine [cytosol] ⇌ linoleic-carnitine [mitochondria]
   Genes: SLC25A20

254. Transport into the Mitochondria (Carnitine) (MAR01492)
   gamma-linolenoylcarnitine [cytosol] ⇌ gamma-linolenoylcarnitine [mitochondria]
   Genes: SLC25A20

255. Transport into the Cytosol from Peroxisome (Carnitine) (MAR01587)
   O-propanoylcarnitine [peroxisome] → O-propanoylcarnitine [cytosol]
   Evidence: PMID 7654220 Closed in the default model.

256. Transport into the Mitochondria from Cytosol (Carnitine) (MAR01588)
   O-propanoylcarnitine [cytosol] ⇌ O-propanoylcarnitine [mitochondria]
   Genes: SLC25A20
   Evidence: PMID 7654220

257. Pentadecanoate Transport into the Mitochondria (MAR01671), EC 4.2.1.17
   pentadecanoylcarnitine [cytosol] ⇌ pentadecanoylcarnitine [mitochondria]
   Genes: SLC25A20
   Evidence: PMID 14598172

258. Transport into the Mitochondria (Carnitine) (MAR01721), EC 2.4.99.7
   (6Z,9Z,12Z,15Z)-octadecatetraenoylcarnitine [cytosol] ⇌ (6Z,9Z,12Z,15Z)-octadecatetraenoylcarnitine [mitochondria]
   Genes: SLC25A20

259. Transport into the Mitochondria (Carnitine) (MAR01755)
   (9Z,12Z,15Z,18Z,21Z)-tetracosapentaenoylcarnitine [cytosol] ⇌ (9Z,12Z,15Z,18Z,21Z)-tetracosapentaenoylcarnitine [mitochondria]
   Genes: SLC25A20

260. Transport into the Mitochondria (Carnitine) (MAR01763), EC 3.6.1.15
   (6Z,9Z,12Z,15Z,18Z)-tetracosapentaenoylcarnitine [cytosol] ⇌ (6Z,9Z,12Z,15Z,18Z)-tetracosapentaenoylcarnitine [mitochondria]
   Genes: SLC25A20

261. Transport into the Mitochondria (Carnitine) (MAR01775)
   (9Z,12Z,15Z,18Z)-tetracosatetraenoylcarnitine [cytosol] ⇌ (9Z,12Z,15Z,18Z)-tetracosatetraenoylcarnitine [mitochondria]
   Genes: SLC25A20

262. Transport into the Mitochondria (Carnitine) (MAR01799), EC 1.11.1.7
   (5Z,8Z,11Z,14Z,17Z)-eicosapentaenoylcarnitine [cytosol] ⇌ (5Z,8Z,11Z,14Z,17Z)-eicosapentaenoylcarnitine [mitochondria]
   Genes: SLC25A20

263. Transport into the Mitochondria (Carnitine) (MAR01814), EC 2.7.1.28
   tetradecenoylcarnitine(5) [cytosol] ⇌ tetradecenoylcarnitine(5) [mitochondria]
   Genes: SLC25A20

264. Palmitoyl Coenzyme A:L-Carnitine O-Palmitoyltransferase (MAR02122), EC 2.3.1.21
   L-carnitine + linoleoyl-CoA → CoA + linoleic-carnitine  (peroxisome)
   Genes: CPT1A and CPT2
   Evidence: PMID 1735445, 1988962, 2355017, 6361812, 7892212 Closed in the default model.

265. Long-Chain-Fatty-Acid---Coa Ligase (MAR02310), EC 6.2.1.3
   ATP + CoA + palmitolate → AMP + PPi + (2E)-hexadecenoyl-CoA  (endoplasmic reticulum)
   Genes: ACSL4 or ACSL3 or ACSBG2 or SLC27A2 or ACSL1 or ACSL6 or ACSL5
   Evidence: PMID 8584017

266. Long-Chain-Fatty-Acid---Coa Ligase (MAR02312), EC 6.2.1.3
   ATP + CoA + palmitolate → AMP + PPi + (2E)-hexadecenoyl-CoA  (cytosol)
   Genes: ACSL4 or ACSL3 or ACSBG2 or SLC27A2 or ACSL1 or ACSL6 or ACSL5
   Evidence: PMID 8584017

267. Long-Chain-Fatty-Acid---Coa Ligase (MAR02313), EC 6.2.1.3
   ATP + CoA + 8 H+ + stearidonic acid → AMP + PPi + stearoyl-CoA  (endoplasmic reticulum)
   Genes: ACSL4 or ACSL3 or ACSBG2 or SLC27A2 or ACSL1 or ACSL6 or ACSL5
   Evidence: PMID 8584017

268. Long-Chain-Fatty-Acid---Coa Ligase (MAR02314), EC 6.2.1.3
   ATP + CoA + linolenate → AMP + gamma-linolenoyl-CoA + PPi  (endoplasmic reticulum)
   Genes: ACSL4 or ACSL3 or ACSBG2 or SLC27A2 or ACSL1 or ACSL6 or ACSL5
   Evidence: PMID 8584017

269. Long-Chain-Acyl Coenzyme A Dehydrogenase (MAR02381), EC 2.3.1.86
   3-oxooleoyl-CoA + CoA → acetyl-CoA + palmitoleoyl-CoA  (mitochondria)
   Genes: (HADHB and ACAA2) or (ACAA1 and HADHB)

270. RE1516X (MAR02804), EC 1.3.99.13
   FAD + linoleoyl-CoA ⇌ FADH2 + trans,cis,cis-2,9,12-octadecatrienoyl-CoA  (peroxisome)
   Genes: ACOX3 or ACOX1
   Evidence: PMID 10407780, 11356167, 8973539

271. RE1517X (MAR02808), EC 1.3.99.13
   cis,cis-palmito-7,10-dienoyl-CoA + FAD ⇌ FADH2 + trans,cis,cis-2,7,10-hexadecatrienoyl-CoA  (peroxisome)
   Genes: ACOX3 or ACOX1
   Evidence: PMID 10407780, 11356167, 8973539

272. RE1518X (MAR02810), EC 1.3.99.13
   cis,cis-myristo-5,8-dienoyl-CoA + FAD ⇌ FADH2 + trans-2-cis,cis-5,8-tetradecatrienoyl-CoA  (peroxisome)
   Genes: ACOX3 or ACOX1
   Evidence: PMID 10407780, 11356167, 8973539

273. Long-Chain-Fatty-Acid- Coenzyme A Ligase (MAR03273), EC 6.2.1.3
   ATP + CoA + palmitolate → AMP + palmitoleoyl-CoA + PPi  (mitochondria)
   Genes: ACSL4 or ACSL3 or ACSL1 or ACSL6 or ACSL5
   Evidence: PMID 10479480, 9784915

274. RE2913X (MAR03276), EC 1.3.99.3
   FAD + palmitoleoyl-CoA ⇌ FADH2 + trans,cis-hexadeca-2,9-dienoyl-CoA  (peroxisome)
   Genes: ACOX3 or ACOX1
   Evidence: PMID 1047780, 11135616, 8973539

275. RE2914X (MAR03289), EC 1.3.99.3
   (7Z)-tetradecenoyl-CoA + FAD ⇌ FADH2 + trans,cis-myristo-2,7-dienoyl-CoA  (peroxisome)
   Genes: ACOX3 or ACOX1
   Evidence: PMID 1047780, 11135616, 8973539

276. Acyl Coenzyme A Oxidase (MAR03371), EC 1.3.3.6
   cis,cis-myristo-5,8-dienoyl-CoA + O2 → H2O2 + trans-2-cis,cis-5,8-tetradecatrienoyl-CoA  (mitochondria)
   Genes: ACOX1
   Evidence: PMID 10407780, 7775433

277. Dodecenoyl Coenzyme A Isomerase (MAR03374), EC 5.3.3.8
   trans-2-cis,cis-5,8-tetradecatrienoyl-CoA ⇌ (3E,5Z,8Z)-Tetradecatrienoyl Coenzyme A  (mitochondria)
   Genes: EHHADH or ECI1 or ECI2
   Evidence: PMID 10407780, 7775433

278. RE3000M (MAR03376), EC 2.3.1.16
   (3E,5Z,8Z)-Tetradecatrienoyl Coenzyme A ⇌ Trans-2-Cis,Cis-4,8-Tetradecatrienoyl Coenzyme A  (mitochondria)
   Genes: ECH1
   Evidence: PMID 10407780, 7775433

279. 2,4-Dienoyl Coenzyme A Reductase (NADPH) (MAR03377), EC 1.3.1.34
   H+ + NADPH + Trans-2-Cis,Cis-4,8-Tetradecatrienoyl Coenzyme A ⇌ NADP+ + Trans-3-Cis-8-Tetradecadienoyl Coenzyme A  (mitochondria)
   Genes: DECR1
   Evidence: PMID 10407780, 7775433

280. Dodecenoyl Coenzyme A Isomerase (MAR03378), EC 5.3.3.8
   Trans-2-Cis-8-Tetradecadienoyl Coenzyme A ⇌ Trans-3-Cis-8-Tetradecadienoyl Coenzyme A  (mitochondria)
   Genes: EHHADH or ECI1 or ECI2
   Evidence: PMID 10407780, 7775433

281. Enoyl Coenzyme A Hydratase (MAR03379), EC 4.2.1.17
   H2O + Trans-2-Cis-8-Tetradecadienoyl Coenzyme A ⇌ (3S)-3-Hydroxy-Cis-8-Tetradecenoyl Coenzyme A  (mitochondria)
   Genes: HADHA or EHHADH or ECHS1 or HADHB
   Evidence: PMID 10407780, 7775433

282. 3-Hydroxyacyl Coenzyme A Dehydrogenase (MAR03380), EC 1.1.1.35
   NAD+ + (3S)-3-Hydroxy-Cis-8-Tetradecenoyl Coenzyme A ⇌ H+ + NADH + 3-Oxo-Cis-8-Tetradecenoyl Coenzyme A  (mitochondria)
   Genes: HSD17B10 or EHHADH or HSD17B4 or HADH
   Evidence: PMID 10407780, 7775433

283. Phytanate- Coenzyme A Ligase (MAR03389), EC 6.2.1.24
   ATP + CoA + phytanic acid ⇌ AMP + PPi + 3(S)-Phytanoyl Coenzyme A  (peroxisome)
   Genes: SLC27A2
   Evidence: PMID 11356164

284. Phytanoyl Coenzyme A Dioxygenase (MAR03384), EC 1.14.11.18
   AKG + O2 + 3(S)-Phytanoyl Coenzyme A → CO2 + succinate + 3(S)-2-Hydroxyphytanoyl Coenzyme A  (peroxisome)
   Genes: PHYH
   Evidence: PMID 8954107

285. RE3072X (MAR03385), EC 1.2.1.3
   3(S)-2-Hydroxyphytanoyl Coenzyme A ⇌ 2(S)-pristanal + formyl-CoA  (peroxisome)
   Genes: HACL1
   Evidence: PMID 10468558

286. Long-Chain-Aldehyde Dehydrogenase (MAR03386), EC 1.2.1.48
   2(S)-pristanal + H2O + NAD+ ⇌ 2 H+ + NADH + pristanic acid  (peroxisome)
   Evidence: PMID 11356164, 9662422

287. Long-Chain-Fatty-Acid- Coenzyme A Ligase (MAR03387), EC 6.2.1.3
   ATP + CoA + pristanic acid ⇌ (2S)-pristanoyl-CoA + AMP + PPi  (peroxisome)
   Genes: ACSL4 or ACSL3 or SLC27A2 or ACSL1 or ACSL6 or ACSL5
   Evidence: PMID 11060359, 11356164

288. Fatty Acid Activation (C15), Peroxisomal (MAR05183)
   ATP + CoA + pristanic acid → AMP + PPi + Pristanoyl Coenzyme A  (peroxisome)
   Genes: SLC27A2
   Evidence: PMID 11591435, 10198260

289. Peroxisomal Lumped Long Chain Fatty Acid Oxidation (MAR01600), EC 3.1.4.17
   3 CoA + 3 H2O + 3 NAD+ + 2 O2 + Pristanoyl Coenzyme A → acetyl-CoA + 5 H+ + 2 H2O2 + 3 NADH + 2 propanoyl-CoA + 4,8-Dimethylnonanoyl Coenzyme A  (peroxisome)
   Genes: ACAA1 and ACOX3 and EHHADH and HSD17B4
   Evidence: PMID 11591435, 12814641, 15599942, 1679347, 7487879, 8188243

290. Carnitine Dimethyl Nonanoyl Transferase, Revsible, Peroxisomal (MAR00139), EC 2.3.1.7
   L-carnitine + 4,8-Dimethylnonanoyl Coenzyme A ⇌ CoA + 4,8-dimethylnonanoylcarnitine  (peroxisome)
   Genes: CROT or CRAT
   Evidence: PMID 15464416, 7829107

291. Peroxisomal Acyl Coenzyme A Thioesterase (MAR01674)
   H2O + Pristanoyl Coenzyme A → CoA + H+ + pristanic acid  (peroxisome)
   Genes: ACOT2
   Evidence: PMID 10944470

292. Fatty Acid Beta Oxidation (C15Br->C13Br), Peroxisomal (MAR05184)
   CoA + H2O + NAD+ + O2 + Pristanoyl Coenzyme A → 4,8,12-trimethyltridecanoyl-CoA + H+ + H2O2 + NADH + propanoyl-CoA  (peroxisome)
   Genes: ACAA1 and ACOX3 and EHHADH and HSD17B4
   Evidence: PMID 11591435

293. Fatty Acid Beta Oxidation (C13Br->C11Br), Peroxisomal (MAR05108)
   4,8,12-trimethyltridecanoyl-CoA + CoA + H2O + NAD+ + O2 → acetyl-CoA + H+ + H2O2 + NADH + 2,6,10-Trimethyl Undecanoyl Coenzyme A  (peroxisome)
   Genes: ACAA1 and ACOX3 and EHHADH and HSD17B4
   Evidence: PMID 11591435

294. Fatty Acid Beta Oxidation (C11Br->C9Br), Peroxisomal (MAR05028)
   CoA + H2O + NAD+ + O2 + 2,6,10-Trimethyl Undecanoyl Coenzyme A → H+ + H2O2 + NADH + propanoyl-CoA + 4,8-Dimethylnonanoyl Coenzyme A  (peroxisome)
   Genes: ACAA1 and ACOX3 and EHHADH and HSD17B4
   Evidence: PMID 11591435

295. RE3110R (MAR03399), EC 3.3.2.9
   (6Z,9Z,12Z,15Z)-octadecatetraenoyl-CoA + H+ + malonyl-CoA → CO2 + CoA + 3-keto-eicosa-8,11,14,17-all-cis-tetraenoyl-CoA  (endoplasmic reticulum)
   Genes: ELOVL5 or ELOVL1 or ELOVL6 or ELOVL2
   Evidence: PMID 10970790

296. RE3112R (MAR03401), EC 3.1.3.59
   H+ + NADPH + 3-keto-eicosa-8,11,14,17-all-cis-tetraenoyl-CoA ⇌ NADP+ + 3(S)-hydroxy-all-cis-8,11,14,17-eicosatetraenoyl-CoA  (endoplasmic reticulum)
   Genes: ELOVL1
   Evidence: PMID 10970790

297. RE3113R (MAR03402)
   3(S)-hydroxy-all-cis-8,11,14,17-eicosatetraenoyl-CoA ⇌ H2O + eicosa-(2E,8Z,11Z,14Z,17Z)-pentaenoyl-CoA  (endoplasmic reticulum)
   Genes: ELOVL1
   Evidence: PMID 10970790

298. RE3106R (MAR03395)
   H+ + NADPH + eicosa-(2E,8Z,11Z,14Z,17Z)-pentaenoyl-CoA ⇌ (8Z,11Z,14Z,17Z)-eicosatetraenoyl-CoA + NADP+  (endoplasmic reticulum)
   Genes: ELOVL1
   Evidence: PMID 10970790

299. RE3170R (MAR03500)
   (8Z,11Z,14Z,17Z)-eicosatetraenoyl-CoA + H+ + malonyl-CoA → CO2 + CoA + 3-oxo-docosa-10,13,16,19-all-cis-tetraenoyl-CoA  (endoplasmic reticulum)
   Genes: ELOVL5 or ELOVL1 or ELOVL6 or ELOVL2
   Evidence: PMID 10970790

300. RE3171R (MAR03502), EC 6.2.1.3
   H+ + NADPH + 3-oxo-docosa-10,13,16,19-all-cis-tetraenoyl-CoA ⇌ NADP+ + 3(S)-hydroxy-docosa-10,13,16,19-all-cis-tetraenoyl-CoA  (endoplasmic reticulum)
   Genes: ELOVL1
   Evidence: PMID 10970790

301. RE3172R (MAR03504)
   3(S)-hydroxy-docosa-10,13,16,19-all-cis-tetraenoyl-CoA ⇌ H2O + trans,cis,cis,cis,cis-2,10,13,16,19-docosapentaenoyl-CoA  (endoplasmic reticulum)
   Genes: ELOVL1
   Evidence: PMID 10970790

302. RE3169R (MAR03499), EC 1.1.1.35
   H+ + NADPH + trans,cis,cis,cis,cis-2,10,13,16,19-docosapentaenoyl-CoA ⇌ 10,13,16,19-docosatetraenoyl-CoA + NADP+  (endoplasmic reticulum)
   Genes: ELOVL1
   Evidence: PMID 10970790

303. RE3174R (MAR03516)
   10,13,16,19-docosatetraenoyl-CoA + H+ + malonyl-CoA → CO2 + CoA + 3-oxo-tetracosa-12,15,18,21-all-cis-tetraenoyl-CoA  (endoplasmic reticulum)
   Genes: ELOVL5 or ELOVL1 or ELOVL6 or ELOVL2
   Evidence: PMID 10970790

304. RE3175R (MAR03518)
   H+ + NADPH + 3-oxo-tetracosa-12,15,18,21-all-cis-tetraenoyl-CoA ⇌ NADP+ + 3(S)-hydroxy-tetracosa-12,15,18,21-all-cis-tetraenoyl-CoA  (endoplasmic reticulum)
   Genes: ELOVL1
   Evidence: PMID 10970790

305. RE3176R (MAR03535)
   3(S)-hydroxy-tetracosa-12,15,18,21-all-cis-tetraenoyl-CoA ⇌ H2O + trans,cis,cis,cis,cis-2,12,15,18,21-tetracosapentaenoyl-CoA  (endoplasmic reticulum)
   Genes: ELOVL1
   Evidence: PMID 10970790